2676753.3 (emmamglass/bacterialvaginosis_interactions): Vitamin B6 metabolism
Organism: Bifidobacteriaceae bacterium NR043
4 reactions and 2 genes.
The model file names no subsystems; reactions are grouped by the subsystem or pathway that their identifiers have in BiGG, VMH, KEGG or MetaCyc, so a group may be only a fragment of its pathway.
Identifiers like gva:HMPREF0424_1019 are KEGG genes, often of other species, which seem to stand in for this genome's matching genes.

1. O-Phospho-4-hydroxy-L-threonine phospho-lyase (adding water) (rxn03446_c), EC 4.2.3.1
   4-(Phosphonooxy)-threonine + H2O => 4-Hydroxy-L-threonine + Phosphate  (cytosol)
   Genes: gva:HMPREF0424_1019

2. PYRIDOXINE-4-DEHYDROGENASE-RXN (rxn38275_c), EC 1.1.1.65
   Pyridoxol + NADP <=> Pyridoxal + NADPH + H+  (cytosol)
   Genes: gva:HMPREF0424_0214

3. ATP:pyridoxal 5'-phosphotransferase (rxn00124_c), EC 2.7.1.35
   ATP + Pyridoxal <=> ADP + Pyridoxal phosphate + H+  (cytosol)

4. Pyridoxal 5-Phosphate Synthase (rxn05144_c)
   L-Glutamine + Glyceraldehyde3-phosphate + D-Ribulose5-phosphate => Pyridoxal phosphate + 3 H2O + Phosphate + L-Glutamate + H+  (cytosol)